Pathway: Carbon metabolism - Palaeococcus pacificus
KEGG pathway ppac01200
Organism: Palaeococcus pacificus (Prokaryotes > Archaea > Methanobacteriota > Palaeococcus)
Genes are placed on KEGG's reference pathway by orthology. The organism may not use every step.
Class: Pathway map

[Glycolysis (Embden-Meyerhof pathway), glucose => pyruvate (module M00001, complete in this genome)]
Step 1: alpha-D-Glucose => alpha-D-Glucose 6-phosphate. alpha-D-Glucose + ADP <=> alpha-D-Glucose 6-phosphate + AMP (R09085, EC 2.7.1.147). Catalysed by ADP-dependent phosphofructokinase/glucokinase: PAP_01430, PAP_04875.
Step 2: alpha-D-Glucose 6-phosphate <=> D-Fructose 6-phosphate (R13199, EC 5.3.1.9). Catalysed by glucose-6-phosphate isomerase, archaeal: PAP_01425.
Step 3: D-Fructose 6-phosphate => D-Fructose 1,6-bisphosphate. ADP + D-Fructose 6-phosphate <=> AMP + D-Fructose 1,6-bisphosphate (R05805, EC 2.7.1.146). Catalysed by ADP-dependent phosphofructokinase/glucokinase: PAP_01430, PAP_04875.
Step 4: D-Fructose 1,6-bisphosphate <=> Glycerone phosphate + D-Glyceraldehyde 3-phosphate (R01068, EC 4.1.2.13). Catalysed by fructose 1,6-bisphosphate aldolase/phosphatase: PAP_10130; fructose-bisphosphate aldolase, class I: PAP_03775.
Step 5: Glycerone phosphate <=> D-Glyceraldehyde 3-phosphate. D-Glyceraldehyde 3-phosphate <=> Glycerone phosphate (R01015, EC 5.3.1.1). Catalysed by triosephosphate isomerase (TIM): PAP_09970.
Step 6: D-Glyceraldehyde 3-phosphate <=> 3-Phospho-D-glyceroyl phosphate. D-Glyceraldehyde 3-phosphate + Orthophosphate + NAD+ <=> 3-Phospho-D-glyceroyl phosphate + NADH + H+ (R01061, EC 1.2.1.59). Catalysed by glyceraldehyde-3-phosphate dehydrogenase (NAD(P)+) (phosphorylating): PAP_02855. Alternatively: D-Glyceraldehyde 3-phosphate + Orthophosphate + NADP+ <=> 3-Phospho-D-glyceroyl phosphate + NADPH + H+ (R01063, EC 1.2.1.59). Catalysed by glyceraldehyde-3-phosphate dehydrogenase (NAD(P)+) (phosphorylating): PAP_02855.
Step 7: 3-Phospho-D-glyceroyl phosphate <=> 3-Phospho-D-glycerate. ATP + 3-Phospho-D-glycerate <=> ADP + 3-Phospho-D-glyceroyl phosphate (R01512, EC 2.7.2.3). Catalysed by phosphoglycerate kinase: PAP_04615.
* Alternative to steps 6-7: D-Glyceraldehyde 3-phosphate => 3-Phospho-D-glycerate. D-Glyceraldehyde 3-phosphate + H2O + 2 Oxidized ferredoxin <=> 3-Phospho-D-glycerate + 2 H+ + 2 Reduced ferredoxin (R07159, EC 1.2.7.6). Catalysed by glyceraldehyde-3-phosphate dehydrogenase (ferredoxin): PAP_09975.
Step 8: 3-Phospho-D-glycerate <=> 2-Phospho-D-glycerate. 2-Phospho-D-glycerate <=> 3-Phospho-D-glycerate (R01518, EC 5.4.2.11, 5.4.2.12). Catalysed by 2,3-bisphosphoglycerate-dependent phosphoglycerate mutase: PAP_04825; 2,3-bisphosphoglycerate-independent phosphoglycerate mutase: PAP_01310.
Step 9: 2-Phospho-D-glycerate <=> Phosphoenolpyruvate. 2-Phospho-D-glycerate <=> Phosphoenolpyruvate + H2O (R00658, EC 4.2.1.11). Catalysed by enolase 1/2/3: PAP_01940, eno (PAP_04410).
Step 10: Phosphoenolpyruvate => Pyruvate. ATP + Pyruvate <=> ADP + Phosphoenolpyruvate (R00200, EC 2.7.1.40). Catalysed by pyruvate kinase: PAP_08515.

[Serine biosynthesis, glycerate-3P => serine (module M00020, complete in this genome)]
Step 1: 3-Phospho-D-glycerate => 3-Phosphonooxypyruvate. 3-Phospho-D-glycerate + NAD+ <=> 3-Phosphonooxypyruvate + NADH + H+ (R01513, EC 1.1.1.95). Catalysed by D-3-phosphoglycerate dehydrogenase / 2-oxoglutarate reductase: PAP_00470.
Step 2: 3-Phosphonooxypyruvate => O-Phospho-L-serine. O-Phospho-L-serine + 2-Oxoglutarate <=> 3-Phosphonooxypyruvate + L-Glutamate (R04173, EC 2.6.1.52). Catalysed by phosphoserine transaminase: PAP_09530.
Step 3: O-Phospho-L-serine => L-Serine. O-Phospho-L-serine + H2O <=> L-Serine + Orthophosphate (R00582, EC 3.1.3.3). Catalysed by phosphoserine phosphatase: PAP_04565.

[Pentose phosphate pathway, archaea, fructose-6P => ribose-5P (module M00580, complete in this genome)]
Step 1: D-Fructose 6-phosphate <=> D-arabino-Hex-3-ulose 6-phosphate. D-arabino-Hex-3-ulose 6-phosphate <=> D-Fructose 6-phosphate (R05339, EC 5.3.1.27). Catalysed by 3-hexulose-6-phosphate synthase / 6-phospho-3-hexuloisomerase: PAP_05755.
Step 2: D-arabino-Hex-3-ulose 6-phosphate <=> D-Ribulose 5-phosphate. D-Ribulose 5-phosphate + Formaldehyde <=> D-arabino-Hex-3-ulose 6-phosphate (R05338, EC 4.1.2.43). Catalysed by 3-hexulose-6-phosphate synthase / 6-phospho-3-hexuloisomerase: PAP_05755.
Step 3: D-Ribulose 5-phosphate <=> D-Ribose 5-phosphate. D-Ribose 5-phosphate <=> D-Ribulose 5-phosphate (R01056, EC 5.3.1.6). Catalysed by ribose 5-phosphate isomerase A: PAP_10255.

[Glycine cleavage system (module M00621, partly present)]
Step 1: Glycine + Lipoylprotein <=> [Protein]-S8-aminomethyldihydrolipoyllysine + CO2 (R03425, EC 1.4.4.2). Catalysed by glycine cleavage system P protein (glycine dehydrogenase) subunit 1: PAP_02650; glycine cleavage system P protein (glycine dehydrogenase) subunit 2: PAP_02655.
Step 2: [Protein]-S8-aminomethyldihydrolipoyllysine + Tetrahydrofolate <=> Dihydrolipoylprotein + 5,10-Methylenetetrahydrofolate + Ammonia (R04125, EC 2.1.2.10). Catalysed by glycine cleavage system T protein (aminomethyltransferase): PAP_00230.
Step 3: Dihydrolipoylprotein => Lipoylprotein. Reaction R03815. No gene is listed for this step.
Step 4: From the substrate of step 2: Glycine + Tetrahydrofolate => Ammonia + 5,10-Methylenetetrahydrofolate. Glycine + Tetrahydrofolate + NAD+ <=> 5,10-Methylenetetrahydrofolate + Ammonia + CO2 + NADH + H+ (R01221, EC 1.4.1.27). Catalysed by glycine cleavage system P protein (glycine dehydrogenase) subunit 1: PAP_02650; glycine cleavage system P protein (glycine dehydrogenase) subunit 2: PAP_02655; glycine cleavage system T protein (aminomethyltransferase): PAP_00230; glycine cleavage system H protein: PAP_00220.

[Propanoyl-CoA metabolism, propanoyl-CoA => succinyl-CoA (module M00741, partly present)]
Step 1: Propanoyl-CoA => (S)-Methylmalonyl-CoA. Reaction R01859. No gene is listed for this step.
Step 2: (S)-Methylmalonyl-CoA => (R)-Methylmalonyl-CoA. (R)-Methylmalonyl-CoA <=> (S)-Methylmalonyl-CoA (R02765, EC 5.1.99.1). Catalysed by methylmalonyl-CoA/ethylmalonyl-CoA epimerase: PAP_04845.
Step 3: (R)-Methylmalonyl-CoA <=> Succinyl-CoA (R00833, EC 5.4.99.2). Catalysed by methylmalonyl-CoA mutase, N-terminal domain: PAP_06105; methylmalonyl-CoA mutase, C-terminal domain: PAP_04855.

[Further reactions]
* Fumarate <=> (S)-Malate. (S)-Malate <=> Fumarate + H2O (R01082, EC 4.2.1.2). Catalysed by fumarate hydratase subunit alpha: PAP_05865; fumarate hydratase subunit beta: PAP_05860.
* Acetoacetyl-CoA <=> Acetyl-CoA. 2 Acetyl-CoA <=> CoA + Acetoacetyl-CoA (R00238, EC 2.3.1.9). Catalysed by acetyl-CoA C-acetyltransferase: PAP_04775.
* Acetyl-CoA <=> Pyruvate. 2 Reduced ferredoxin + Acetyl-CoA + CO2 + 2 H+ <=> 2 Oxidized ferredoxin + Pyruvate + CoA (R01196, EC 1.2.7.1, 1.2.7.11). Catalysed by pyruvate ferredoxin oxidoreductase alpha subunit: porA (PAP_04325); pyruvate ferredoxin oxidoreductase beta subunit: PAP_04330; pyruvate ferredoxin oxidoreductase delta subunit: porD (PAP_04320); 2-oxoglutarate/2-oxoacid ferredoxin oxidoreductase subunit alpha: PAP_03305, PAP_05650, PAP_05665; 2-oxoglutarate/2-oxoacid ferredoxin oxidoreductase subunit beta: PAP_03310, PAP_05655, PAP_05670; 2-oxoisovalerate/pyruvate ferredoxin oxidoreductase gamma subunit: PAP_04300.
* Pyruvate => Phosphoenolpyruvate. ATP + Pyruvate + H2O <=> AMP + Phosphoenolpyruvate + Orthophosphate (R00199, EC 2.7.9.2). Catalysed by pyruvate, water dikinase: PAP_01340.
* Phosphoenolpyruvate => Oxaloacetate. Orthophosphate + Oxaloacetate <=> H2O + Phosphoenolpyruvate + CO2 (R00345, EC 4.1.1.31). Catalysed by phosphoenolpyruvate carboxylase: PAP_00835.
* (2S)-Ethylmalonyl-CoA <=> (2R)-Ethylmalonyl-CoA (R09979, EC 5.1.99.1). Catalysed by methylmalonyl-CoA/ethylmalonyl-CoA epimerase: PAP_04845.
* CO2 + D-Ribulose 1,5-bisphosphate => 3-Phospho-D-glycerate. D-Ribulose 1,5-bisphosphate + CO2 + H2O <=> 2 3-Phospho-D-glycerate (R00024, EC 4.1.1.39). Catalysed by ribulose-bisphosphate carboxylase large chain: PAP_06885.
* D-Fructose 1,6-bisphosphate => D-Fructose 6-phosphate. D-Fructose 1,6-bisphosphate + H2O <=> D-Fructose 6-phosphate + Orthophosphate (R00762, EC 3.1.3.11). Catalysed by fructose 1,6-bisphosphate aldolase/phosphatase: PAP_10130.
* D-Erythrose 4-phosphate + Glycerone phosphate => Sedoheptulose 1,7-bisphosphate. Sedoheptulose 1,7-bisphosphate <=> Glycerone phosphate + D-Erythrose 4-phosphate (R01829, EC 4.1.2.13). Catalysed by fructose-bisphosphate aldolase, class I: PAP_03775.
* Pyruvate => Oxaloacetate. ATP + Pyruvate + HCO3- <=> ADP + Orthophosphate + Oxaloacetate (R00344, EC 6.4.1.1). Catalysed by pyruvate carboxylase subunit B: PAP_03770.
* Succinyl-CoA <=> 2-Oxoglutarate. 2 Reduced ferredoxin + Succinyl-CoA + CO2 + 2 H+ <=> 2 Oxidized ferredoxin + 2-Oxoglutarate + CoA (R01197, EC 1.2.7.11, 1.2.7.3). Catalysed by 2-oxoglutarate/2-oxoacid ferredoxin oxidoreductase subunit alpha: PAP_03305, PAP_05650, PAP_05665; 2-oxoglutarate/2-oxoacid ferredoxin oxidoreductase subunit beta: PAP_03310, PAP_05655, PAP_05670; 2-oxoglutarate ferredoxin oxidoreductase subunit delta: PAP_05645; 2-oxoglutarate ferredoxin oxidoreductase subunit gamma: PAP_05660, PAP_05675.
* D-Ribulose 1,5-bisphosphate => 2-Phosphoglycolate + 3-Phospho-D-glycerate. D-Ribulose 1,5-bisphosphate + Oxygen <=> 3-Phospho-D-glycerate + 2-Phosphoglycolate (R03140, EC 4.1.1.39). Catalysed by ribulose-bisphosphate carboxylase large chain: PAP_06885.
* Glycine => L-Serine. 5,10-Methylenetetrahydrofolate + Glycine + H2O <=> Tetrahydrofolate + L-Serine (R00945, EC 2.1.2.1). Catalysed by glycine hydroxymethyltransferase: PAP_03270.
* D-Glycerate => 2-Phospho-D-glycerate. D-Glycerate + ATP <=> 2-Phospho-D-glycerate + ADP (R08572, EC 2.7.1.165). Catalysed by glycerate 2-kinase: PAP_05185.
* (S)-Malate <=> Pyruvate. (S)-Malate + NAD+ <=> Pyruvate + CO2 + NADH + H+ (R00214, EC 1.1.1.38). Catalysed by malate dehydrogenase (oxaloacetate-decarboxylating): PAP_09370.
* Coenzyme M 7-mercaptoheptanoylthreonine-phosphate heterodisulfide => Coenzyme B + Coenzyme M. Coenzyme B + Coenzyme M + 2 Reduced ferredoxin + 2 CO2 + 2 H+ <=> Coenzyme M 7-mercaptoheptanoylthreonine-phosphate heterodisulfide + 2 Oxidized ferredoxin + 2 Formate (R11944, EC 1.8.98.6). Catalysed by formate dehydrogenase (coenzyme F420) alpha subunit: PAP_03230.
* Fumarate <=> Succinate. Fumarate + Coenzyme M + Coenzyme B <=> Succinate + Coenzyme M 7-mercaptoheptanoylthreonine-phosphate heterodisulfide (R10660, EC 1.3.4.1). Catalysed by fumarate reductase (CoM/CoB) subunit B: PAP_08545.
* D-Ribose 5-phosphate <=> 5-Phospho-alpha-D-ribose 1-diphosphate. ATP + D-Ribose 5-phosphate <=> AMP + 5-Phospho-alpha-D-ribose 1-diphosphate (R01049, EC 2.7.6.1). Catalysed by ribose-phosphate pyrophosphokinase: PAP_03630.
* 2-Oxoglutarate <=> L-Glutamate. L-Glutamate + NADP+ + H2O <=> 2-Oxoglutarate + Ammonia + NADPH + H+ (R00248, EC 1.4.1.3). Catalysed by glutamate dehydrogenase (NAD(P)+): PAP_09695.
* D-Glyceraldehyde => D-Glycerate. D-Glyceraldehyde + H2O + Oxidized ferredoxin <=> D-Glycerate + H+ + Reduced ferredoxin (R08571, EC 1.2.7.5). Catalysed by aldehyde:ferredoxin oxidoreductase: PAP_08640, PAP_09030.
* D-Glyceraldehyde 3-phosphate => 3-Phospho-D-glycerate. D-Glyceraldehyde 3-phosphate + NADP+ + H2O <=> 3-Phospho-D-glycerate + NADPH + H+ (R01058, EC 1.2.1.90). Catalysed by glyceraldehyde-3-phosphate dehydrogenase [NAD(P)+]: PAP_03390.
* D-Glyceraldehyde 3-phosphate => 3-Phospho-D-glycerate. D-Glyceraldehyde 3-phosphate + NAD+ + H2O <=> 3-Phospho-D-glycerate + NADH + H+ (R10860, EC 1.2.1.90). Catalysed by glyceraldehyde-3-phosphate dehydrogenase [NAD(P)+]: PAP_03390.
* alpha-D-Glucose 6-phosphate <=> beta-D-Fructose 6-phosphate (R02740, EC 5.3.1.9). Catalysed by glucose-6-phosphate isomerase, archaeal: PAP_01425.
* Ammonia => Carbamoyl phosphate. ATP + Ammonia + HCO3- <=> ADP + Carbamoyl phosphate + H2O (R00150, EC 2.7.2.2). Catalysed by carbamate kinase: PAP_10015.
* Formate => CO2. Formate + NAD+ <=> H+ + CO2 + NADH (R00519, EC 1.17.1.9). Catalysed by formate dehydrogenase iron-sulfur subunit: PAP_03225.
* Formate => CO2. Formate + Coenzyme F420 <=> CO2 + Reduced coenzyme F420 (R10797, EC 1.17.98.3). Catalysed by formate dehydrogenase (coenzyme F420) alpha subunit: PAP_03230.

[Modules complete in this genome]
* Serine biosynthesis, glycerate-3P => serine (M00020)
* Glycolysis, core module involving three-carbon compounds (M00002)
* PRPP biosynthesis, ribose-5P => PRPP (M00005)
* Glycolysis (Embden-Meyerhof pathway), glucose => pyruvate (M00001)
* Pentose phosphate pathway, archaea, fructose-6P => ribose-5P (M00580)
* Pyruvate oxidation, pyruvate => acetyl-CoA (M00307)
